Ascorbate and aldarate metabolism in Escherichia coli O104 H4 str 11 02318
Subsystem of AGORA2 Escherichia coli O104 H4 str 11 02318, a genome-scale metabolic model of Escherichia coli O104 H4 str 11 02318, version 2.01. It holds 8 reactions and 10 genes.

1. 2-Dehydro-3-deoxy-L-arabinonate hydro-lyase, EC 4.2.1.43
   2-Dehydro-3-deoxy-L-pentonate -> 2,5-Dioxopentanoate + H2O  (cytosol)
   Genes: WP_000048190.1 or BAE66_RS06850

2. L-ascorbate 6-phosphate lactonase, EC 3.1.1.-
   L-ascorbate-6-phosphate + H2O -> 3-keto-L-gulonate-6-phosphate + H+  (cytosol)
   Genes: BAE66_RS19205

3. galactarate dehydratase, EC 4.2.1.42
   D-Galactarate -> 5-Dehydro-4-deoxy-D-glucarate + H2O  (cytosol)
   Genes: BAE66_RS12900 or (WP_001226604.1 or BAE66_RS16760)

4. 5-dehydro-4-deoxyglucarate aldolase, EC 4.1.2.20
   5-Dehydro-4-deoxy-D-glucarate -> 2-Hydroxy-3-oxopropanoate + Pyruvate  (cytosol)
   Genes: BAE66_RS12890

5. 2-dehydro-3-deoxyglucarate aldolase (EC 4.1.2.20)
   2-Hydroxy-3-oxopropanoate + Pyruvate <-> 2-Dehydro-3-deoxy-D-glucarate  (cytosol)
   Genes: BAE66_RS12890

6. glucarate dehydratase, EC 4.2.1.40
   D-glucarate(2-) -> 5-Dehydro-4-deoxy-D-glucarate + H2O  (cytosol)
   Genes: WP_000098237.1 or BAE66_RS10570

7. D-glucarate hydro-lyase, EC 4.2.1.40
   D-glucarate(2-) -> 2-Dehydro-3-deoxy-D-glucarate + H2O  (cytosol)
   Genes: WP_000098237.1 or BAE66_RS10570

8. L-Gulono-1,4-lactone lactonohydrolase
   L-gulono-1,4-lactone + H2O <-> L-gulonate + H+  (cytosol)
   Genes: WP_000635545.1